Biosynthesis of ansamycins in Bacillus megaterium (strain ATCC 12872 / QMB1551)
Subsystem of Path2Models BMID000000140553, a genome-scale metabolic model of Bacillus megaterium (strain ATCC 12872 / QMB1551). It holds 1 reaction and 4 genes.
The model assigns no subsystems; reactions are grouped by the KEGG pathway of their KEGG reaction, so a group may be only a fragment of its pathway. Arrows are two-way because the pipeline did not curate directions.

1. sedoheptulose-7-phosphate:D-glyceraldehyde-3-phosphate glycolaldehydetransferase, EC 2.2.1.-, 2.2.1.1
   sedoheptulose 7-phosphate(2-) + 1-deoxy-1-imino-D-erythrose 4-phosphate <-> 3-amino-3-deoxy-D-fructose 6-phosphate + D-ribose 5-phosphate  (intracellular)
   Genes: BMQ_1643 or BMQ_1644 or BMQ_3261 or BMQ_4088

Genes: BMQ_1643, BMQ_1644, BMQ_3261, BMQ_4088